One subsystem of Gut microbiome atlas model msp_0578, a genome-scale metabolic model of [Clostridium] sp. CAG:269 (metagenomic species pangenome msp_0578): 10 reactions.
The model file names no subsystems; reactions are grouped by the subsystem or pathway that their identifiers have in BiGG, VMH, KEGG or MetaCyc, so a group may be only a fragment of its pathway.

1. L-Glutamate:NADP+ oxidoreductase (deaminating), EC 1.4.1.3, 1.4.1.4
   NADPH + NH3 + 2-Oxoglutarate + H+ → H2O + NADP + L-Glutamate  (cytosol)

2. L-Glutamate:ammonia ligase (ADP-forming), EC 6.3.1.2
   ATP + NH3 + L-Glutamate → ADP + Phosphate + L-Glutamine + H+  (cytosol)

3. L-Glutamate:NADP+ oxidoreductase (transaminating), EC 1.4.1.13
   NADPH + 2-Oxoglutarate + L-Glutamine + H+ → NADP + 2 L-Glutamate  (cytosol)

4. L-Glutamate 1-carboxy-lyase, EC 4.1.1.15, 4.1.1.19
   L-Glutamate + H+ → CO2 + GABA  (cytosol)

5. 4-Aminobutanoate:2-oxoglutarate aminotransferase, EC 2.6.1.19
   2-Oxoglutarate + GABA ⇌ L-Glutamate + 4-Oxobutanoate  (cytosol)

6. L-Aspartate:2-oxoglutarate aminotransferase, EC 2.6.1.1
   2-Oxoglutarate + L-Aspartate ⇌ L-Glutamate + Oxaloacetate  (cytosol)

7. L-Glutamine amidohydrolase, EC 3.5.1.2, 3.5.1.38, 6.3.5.5
   H2O + L-Glutamine → NH3 + L-Glutamate  (cytosol)

8. L-aspartate:L-glutamine amido-ligase (AMP-forming), EC 6.3.5.4
   H2O + ATP + L-Aspartate + L-Glutamine → PPi + AMP + L-Glutamate + L-Asparagine  (cytosol)

9. L-Glutamine:D-fructose-6-phosphate aminotransferase (hexose, EC 2.6.1.16
   L-Glutamine + D-fructose-6-phosphate → L-Glutamate + D-Glucosamine phosphate  (cytosol)

10. N-(L-Argininosuccinate) arginie-lyase, EC 4.3.2.1
   L-Argininosuccinate → L-Arginine + Fumarate  (cytosol)

Subsystem: Alanine, aspartate and glutamate metabolism